Exchange and demand reactions in Metamycoplasma hominis
Subsystem of 2098.12 (emmamglass/ProbioticsAndWomensHealth), a genome-scale metabolic model of Metamycoplasma hominis. It holds 57 reactions.

Boundary reactions, extracellular, both ways: Trithionate; L-Methionine; L-Cysteine; Nitrate; Co2+; Fe2+; D-Fructose; Citrulline; Na+; L-Tyrosine; PAN; Riboflavin; Guanosine; BIOT; Deoxyadenosine; Thiamin; Folate; Pyridoxol; L-Threonine; L-Phenylalanine; Sulfate; Formate; Adenosine; L-Asparagine; Mn2+; L-Valine; Mg; Oxalate; Ca2+; PQQH2; Deoxyguanosine; Deoxycytidine; Nicotinamide; Phosphate; L-Proline; L-Histidine; L-Alanine; K+; L-Glutamate; L-Tryptophan; Oxaloacetate; L-Leucine; Cl-; H+; GLCN; Nitrite; H2O; Menaquinol 8; L-Arginine; L-Aspartate; L-Glutamine; Glycine; L-Isoleucine; L-Lysine; L-Serine; D-Glucose.
Boundary reactions, cytosol, leaves the system: Biomass.